# Sphingolipid metabolism - Clostridium perfringens 13
KEGG pathway cpe00600
Organism: Clostridium perfringens 13 (Prokaryotes > Bacteria > Clostridia > Clostridium)
Derived from the reference map by orthology, which does not show that the pathway is active here.
Class: Metabolism > Lipid metabolism

## Reactions
* Digalactosylceramide => Galactosylceramide. Digalactosylceramide + H2O <=> Galactosylceramide + D-Galactose (R04019, EC 3.2.1.22). Catalysed by alpha-galactosidase: CPE0374, CPE0512.
* Sulfatide => Galactosylceramide. Sulfatide + H2O <=> Galactosylceramide + Sulfate (R04856, EC 3.1.6.1). Catalysed by arylsulfatase: CPE0231.
* Lactosylceramide => Glucosylceramide. Lactosylceramide + H2O <=> Glucosylceramide + D-Galactose (R03355, EC 3.2.1.23). Catalysed by beta-galactosidase: CPE0771, CPE0831, CPE1266.
* Gangliotriaosylceramide-II3 sulfate => Lactosylceramide sulfate. Gangliotriaosylceramide-II3 sulfate + H2O <=> Lactosylceramide sulfate + N-Acetyl-D-galactosamine (R12963, EC 3.2.1.52). Catalysed by hexosaminidase: CPE1364.
* GM4 => Galactosylceramide. Galactosylceramide + N-Acetylneuraminate <=> GM4 + H2O (R04018, EC 3.2.1.18). Catalysed by sialidase-1: CPE0553, CPE0725.
* Globoside => alpha-D-Galactosyl-(1->4)-beta-D-galactosyl-(1->4)-beta-D-glucosyl-(1<->1)-ceramide. alpha-D-Galactosyl-(1->4)-beta-D-galactosyl-(1->4)-beta-D-glucosyl-(1<->1)-ceramide + N-Acetyl-D-galactosamine <=> Globoside + H2O (R04184, EC 3.2.1.52). Catalysed by hexosaminidase: CPE1364.
* alpha-D-Galactosyl-(1->4)-beta-D-galactosyl-(1->4)-beta-D-glucosyl-(1<->1)-ceramide => Lactosylceramide. alpha-D-Galactosyl-(1->4)-beta-D-galactosyl-(1->4)-beta-D-glucosyl-(1<->1)-ceramide + H2O <=> D-Galactose + Lactosylceramide (R03618, EC 3.2.1.22). Catalysed by alpha-galactosidase: CPE0374, CPE0512.
* N-Acetyl-D-galactosaminyl-(N-acetylneuraminyl)-D-galactosyl-D-glucosylceramide => GM3. N-Acetyl-D-galactosaminyl-(N-acetylneuraminyl)-D-galactosyl-D-glucosylceramide + H2O <=> GM3 + N-Acetyl-D-galactosamine (R04586, EC 3.2.1.52). Catalysed by hexosaminidase: CPE1364.
* GM3 => Lactosylceramide. Lactosylceramide + N-Acetylneuraminate <=> GM3 + H2O (R03491, EC 3.2.1.18). Catalysed by sialidase-1: CPE0553, CPE0725.
* GA2 => Lactosylceramide. GA2 + H2O <=> Lactosylceramide + N-Acetyl-D-galactosamine (R03492, EC 3.2.1.52). Catalysed by hexosaminidase: CPE1364.

## Compounds on the reference map, across all species
L-Serine; Palmitoyl-CoA; N-Acylsphingosine; Sphingosine; Ethanolamine phosphate; Sphingomyelin; Sphinganine; Sphinganine 1-phosphate; Glucosylceramide; Lactosylceramide; Psychosine; Galactosylceramide; 3-Dehydrosphinganine; Ceramide 1-phosphate; D-Glucosylsphingosine; Globoside; Lactosylceramide sulfate; Sphingosyl-phosphocholine; GM3; alpha-D-Galactosyl-(1->4)-beta-D-galactosyl-(1->4)-beta-D-glucosyl-(1<->1)-ceramide; N-Acetyl-D-galactosaminyl-(N-acetylneuraminyl)-D-galactosyl-D-glucosylceramide; D-Galactosyl-N-acetyl-D-galactosaminyl-(N-acetylneuraminyl)-D-galactosyl-D-glucosylceramide; Ceramide 2-aminoethylphosphonate; Ceramide phosphoethanolamine; Sphingosine 1-phosphate; Sulfatide; Digalactosylceramide; Digalactosylceramide sulfate; GM4; GA2; GA1; Dihydroceramide; Phytosphingosine; Phytoceramide; Gangliotriaosylceramide-II3 sulfate

## Related pathways
* Glycine, serine and threonine metabolism
